Path2Models BMID000000142378: Fatty acid biosynthesis
Organism: Sulfurospirillum barnesii (strain ATCC 700032 / DSM 10660 / SES-3)
43 reactions and 17 genes.
The model assigns no subsystems; reactions are grouped by the KEGG pathway of their KEGG reaction, so a group may be only a fragment of its pathway. Arrows are two-way because the pipeline did not curate directions.

1. R07765, EC 1.3.1.93
   H(+) + NADH(2-) + (2E)-Octadecenoyl-[acp] <-> Octadecanoyl-[acyl-carrier protein] + NAD(+)  (intracellular)
   Genes: Sulba_0469
   KEGG R07765

2. Hexadecanoyl-[acyl-carrier protein]:malonyl-CoA C-acyltransferase(decarboxylating, oxoacyl- and enoyl-reducing), EC 1.3.1.9, 2.3.1.86
   H(+) + NADH(2-) + trans-Hexadec-2-enoyl-[acp] <-> NAD(+) + palmitoyl-[acyl-carrier protein]  (intracellular)
   Genes: Sulba_0469
   KEGG R04969

3. R07762, EC 2.3.1.179, 2.3.1.199, 2.3.1.41
   CO(2) + 3-Oxostearoyl-[acp] + holo-[acyl-carrier protein] <-> carboxyacetyl-[acyl-carrier protein] + palmitoyl-[acyl-carrier protein]  (intracellular)
   Genes: Sulba_1929 or Sulba_2251 or Sulba_2262
   KEGG R07762

4. Hexadecanoyl-[acyl-carrier protein:malonyl-CoA C-acyltransferase(decarboxylating, oxoacyl- and enoyl-reducing and thioester-hydrolysing), EC 1.3.1.10, 2.3.1.85
   H(+) + trans-Hexadec-2-enoyl-[acp] + NADPH <-> NADP(+) + palmitoyl-[acyl-carrier protein]  (intracellular)
   Genes: Sulba_0469
   KEGG R04970

5. R07763, EC 1.1.1.100
   H(+) + 3-Oxostearoyl-[acp] + NADPH <-> 3-Hydroxyoctadecanoyl-[acp] + NADP(+)  (intracellular)
   Genes: Sulba_1931 or Sulba_2242
   KEGG R07763

6. R07764, EC 4.2.1.134
   H2O + (2E)-Octadecenoyl-[acp] <-> 3-Hydroxyoctadecanoyl-[acp]  (intracellular)
   Genes: Sulba_0201
   KEGG R07764

7. (3R)-3-Hydroxypalmitoyl-[acyl-carrier-protein]:NADP+ oxidoreductase, EC 1.1.1.100, 2.3.1.85, 2.3.1.86
   H(+) + 3-oxopalmitoyl-[acyl-carrier protein] + NADPH <-> (3R)-3-Hydroxypalmitoyl-[acyl-carrier protein] + NADP(+)  (intracellular)
   Genes: Sulba_1931 or Sulba_2242
   KEGG R04543

8. (3R)-3-Hydroxypalmitoyl-[acyl-carrier-protein] hydro-lyase, EC 2.3.1.85, 2.3.1.86, 4.2.1.59, 4.2.1.61
   H2O + trans-Hexadec-2-enoyl-[acp] <-> (3R)-3-Hydroxypalmitoyl-[acyl-carrier protein]  (intracellular)
   Genes: Sulba_0201
   KEGG R04544

9. (3R)-3-Hydroxytetradecanoyl-[acyl-carrier-protein]:NADP+ oxidoreductase, EC 1.1.1.100, 2.3.1.85, 2.3.1.86
   H(+) + 3-Oxotetradecanoyl-[acp] + NADPH <-> (3R)-3-Hydroxytetradecanoyl-[acyl-carrier protein] + NADP(+)  (intracellular)
   Genes: Sulba_1931 or Sulba_2242
   KEGG R04566

10. (3R)-3-Hydroxypalmitoyl-[acyl-carrier-protein] hydro-lyase, EC 2.3.1.85, 2.3.1.86, 4.2.1.59, 4.2.1.61
   H2O + trans-Tetradec-2-enoyl-[acp] <-> (3R)-3-Hydroxytetradecanoyl-[acyl-carrier protein]  (intracellular)
   Genes: Sulba_0201
   KEGG R04568

11. (3R)-3-Hydroxydodecanoyl-[acyl-carrier-protein]:NADP+ oxidoreductase, EC 1.1.1.100, 2.3.1.85, 2.3.1.86
   H(+) + 3-Oxododecanoyl-[acp] + NADPH <-> (R)-3-Hydroxydodecanoyl-[acp] + NADP(+)  (intracellular)
   Genes: Sulba_1931 or Sulba_2242
   KEGG R04964

12. (3R)-3-Hydroxybutanoyl-[acyl-carrier-protein] hydro-lyase, EC 2.3.1.85, 2.3.1.86, 4.2.1.58, 4.2.1.59, 4.2.1.60, 4.2.1.61
   H2O + trans-Dodec-2-enoyl-[acp] <-> (R)-3-Hydroxydodecanoyl-[acp]  (intracellular)
   Genes: Sulba_0201
   KEGG R04965

13. (3R)-3-Hydroxydecanoyl-[acyl-carrier-protein]:NADP+ oxidoreductase, EC 1.1.1.100, 2.3.1.85, 2.3.1.86
   H(+) + 3-Oxodecanoyl-[acp] + NADPH <-> (3R)-3-Hydroxydecanoyl-[acyl-carrier protein] + NADP(+)  (intracellular)
   Genes: Sulba_1931 or Sulba_2242
   KEGG R04534

14. (3R)-3-Hydroxybutanoyl-[acyl-carrier-protein] hydro-lyase, EC 2.3.1.85, 2.3.1.86, 4.2.1.58, 4.2.1.59, 4.2.1.60, 4.2.1.61
   H2O + trans-Dec-2-enoyl-[acp] <-> (3R)-3-Hydroxydecanoyl-[acyl-carrier protein]  (intracellular)
   Genes: Sulba_0201
   KEGG R04535

15. (3R)-3-Hydroxyoctanoyl-[acyl-carrier-protein]:NADP+ oxidoreductase, EC 1.1.1.100, 2.3.1.85, 2.3.1.86
   H(+) + 3-Oxooctanoyl-[acp] + NADPH <-> (3R)-3-Hydroxyoctanoyl-[acyl-carrier protein] + NADP(+)  (intracellular)
   Genes: Sulba_1931 or Sulba_2242
   KEGG R04536

16. (3R)-3-Hydroxybutanoyl-[acyl-carrier-protein] hydro-lyase, EC 2.3.1.85, 2.3.1.86, 4.2.1.58, 4.2.1.59, 4.2.1.61
   H2O + trans-Oct-2-enoyl-[acp] <-> (3R)-3-Hydroxyoctanoyl-[acyl-carrier protein]  (intracellular)
   Genes: Sulba_0201
   KEGG R04537

17. (3R)-3-Hydroxyhexanoyl-[acyl-carrier-protein]:NADP+ oxidoreductase, EC 1.1.1.100, 2.3.1.85, 2.3.1.86
   H(+) + 3-Oxohexanoyl-[acp] + NADPH <-> (R)-3-Hydroxyhexanoyl-[acp] + NADP(+)  (intracellular)
   Genes: Sulba_1931 or Sulba_2242
   KEGG R04953

18. (3R)-3-Hydroxybutanoyl-[acyl-carrier-protein] hydro-lyase, EC 2.3.1.85, 2.3.1.86, 4.2.1.58, 4.2.1.59
   H2O + trans-Hex-2-enoyl-[acp] <-> (R)-3-Hydroxyhexanoyl-[acp]  (intracellular)
   Genes: Sulba_0201
   KEGG R04954

19. (3R)-3-Hydroxybutanoyl-[acyl-carrier protein]:NADP+ oxidoreductase, EC 1.1.1.100, 2.3.1.85, 2.3.1.86
   H(+) + acetoacetyl-[acyl-carrier protein] + NADPH <-> NADP(+) + (3R)-3-Hydroxybutanoyl-[acyl-carrier protein]  (intracellular)
   Genes: Sulba_1931 or Sulba_2242
   KEGG R04533

20. (3R)-3-Hydroxybutanoyl-[acyl-carrier-protein] hydro-lyase, EC 4.2.1.58, 4.2.1.59
   H2O + But-2-enoyl-[acyl-carrier protein] <-> (3R)-3-Hydroxybutanoyl-[acyl-carrier protein]  (intracellular)
   Genes: Sulba_0201
   KEGG R04428

21. Tetradecanoyl-[acyl-carrier protein]:malonyl-CoA C-acyltransferase(decarboxylating, oxoacyl- and enoyl-reducing and thioester-hydrolysing), EC 1.3.1.10, 2.3.1.85
   H(+) + trans-Tetradec-2-enoyl-[acp] + NADPH <-> NADP(+) + myristoyl-[acyl-carrier protein]  (intracellular)
   Genes: Sulba_0469
   KEGG R04967

22. Tetradecanoyl-[acyl-carrier protein]:malonyl-[acyl-carrier-protein] C-acyltransferase (decarboxylating), EC 2.3.1.179, 2.3.1.180, 2.3.1.41, 2.3.1.85, 2.3.1.86
   CO(2) + 3-oxopalmitoyl-[acyl-carrier protein] + holo-[acyl-carrier protein] <-> carboxyacetyl-[acyl-carrier protein] + myristoyl-[acyl-carrier protein]  (intracellular)
   Genes: Sulba_1929 or Sulba_2251 or Sulba_2262
   KEGG R04968

23. Acyl-[acyl-carrier-protein]:malonyl-[acyl-carrier-protein] C-acyltransferase (decarboxylating), EC 2.3.1.179, 2.3.1.180, 2.3.1.41, 2.3.1.85, 2.3.1.86
   acetyl-[acyl-carrier protein] + carboxyacetyl-[acyl-carrier protein] <-> acetoacetyl-[acyl-carrier protein] + CO(2) + holo-[acyl-carrier protein]  (intracellular)
   Genes: Sulba_0247 or Sulba_1865 or Sulba_2257 or Sulba_2251 or Sulba_2262 or Sulba_1929
   KEGG R04355

24. acetyl-CoA:[acyl-carrier-protein] S-acetyltransferase, EC 2.3.1.179, 2.3.1.180, 2.3.1.38, 2.3.1.41, 2.3.1.85, 2.3.1.86
   CoA + acetyl-[acyl-carrier protein] <-> acetyl-CoA(4-) + holo-[acyl-carrier protein]  (intracellular)
   Genes: Sulba_0247 or Sulba_1865 or Sulba_2257
   KEGG R01624

25. dodecanoyl-[acyl-carrier-protein]:malonyl-[acyl-carrier-protein] C-acyltransferase (decarboxylating), EC 2.3.1.179, 2.3.1.180, 2.3.1.41, 2.3.1.85, 2.3.1.86
   CO(2) + 3-Oxotetradecanoyl-[acp] + holo-[acyl-carrier protein] <-> carboxyacetyl-[acyl-carrier protein] + a dodecanoyl-[acp]  (intracellular)
   Genes: Sulba_1929 or Sulba_2251 or Sulba_2262
   KEGG R04726

26. Dodecanoyl-[acyl-carrier protein]:malonyl-CoA C-acyltransferase(decarboxylating, oxoacyl- and enoyl-reducing), EC 1.3.1.9, 2.3.1.86
   H(+) + NADH(2-) + trans-Dodec-2-enoyl-[acp] <-> a dodecanoyl-[acp] + NAD(+)  (intracellular)
   Genes: Sulba_0469
   KEGG R04724

27. Dodecanoyl-[acyl-carrier protein]: malonyl-CoA C-acyltransferase(decarboxylating, oxoacyl- and enoyl-reducing and thioester-hydrolysing), EC 1.3.1.10, 2.3.1.85
   H(+) + trans-Dodec-2-enoyl-[acp] + NADPH <-> NADP(+) + a dodecanoyl-[acp]  (intracellular)
   Genes: Sulba_0469
   KEGG R04725

28. Decanoyl-[acyl-carrier protein]:malonyl-CoA C-acyltransferase(decarboxylating, oxoacyl- and enoyl-reducing and thioester-hydrolysing), EC 1.3.1.10, 2.3.1.85
   H(+) + trans-Dec-2-enoyl-[acp] + NADPH <-> decanoyl-[acyl-carrier protein] + NADP(+)  (intracellular)
   Genes: Sulba_0469
   KEGG R04962

29. Decanoyl-[acyl-carrier protein]:malonyl-[acyl-carrier-protein] C-acyltransferase (decarboxylating), EC 2.3.1.179, 2.3.1.180, 2.3.1.41, 2.3.1.85, 2.3.1.86
   CO(2) + 3-Oxododecanoyl-[acp] + holo-[acyl-carrier protein] <-> decanoyl-[acyl-carrier protein] + carboxyacetyl-[acyl-carrier protein]  (intracellular)
   Genes: Sulba_1929 or Sulba_2251 or Sulba_2262
   KEGG R04963

30. Decanoyl-[acyl-carrier protein]:malonyl-CoA C-acyltransferase(decarboxylating, oxoacyl- and enoyl-reducing), EC 1.3.1.9, 2.3.1.86
   H(+) + NADH(2-) + trans-Dec-2-enoyl-[acp] <-> decanoyl-[acyl-carrier protein] + NAD(+)  (intracellular)
   Genes: Sulba_0469
   KEGG R04961

31. Tetradecanoyl-[acyl-carrier protein]:malonyl-CoA C-acyltransferase(decarboxylating, oxoacyl- and enoyl-reducing), EC 1.3.1.9, 2.3.1.86
   H(+) + NADH(2-) + trans-Tetradec-2-enoyl-[acp] <-> myristoyl-[acyl-carrier protein] + NAD(+)  (intracellular)
   Genes: Sulba_0469
   KEGG R04966

32. Octanoyl-[acyl-carrier protein]:malonyl-CoA C-acyltransferase(decarboxylating, oxoacyl- and enoyl-reducing), EC 1.3.1.9, 2.3.1.86
   H(+) + NADH(2-) + trans-Oct-2-enoyl-[acp] <-> NAD(+) + octanoyl-[acyl-carrier protein]  (intracellular)
   Genes: Sulba_0469
   KEGG R04958

33. Hexanoyl-[acyl-carrier protein]:malonyl-CoA C-acyltransferase(decarboxylating, oxoacyl- and enoyl-reducing), EC 1.3.1.9, 2.3.1.86
   H(+) + NADH(2-) + trans-Hex-2-enoyl-[acp] <-> Hexanoyl-[acp] + NAD(+)  (intracellular)
   Genes: Sulba_0469
   KEGG R04955

34. hexanoyl-[acyl-carrier protein]:malonyl-[acyl-carrier-protein] C-acyltransferase (decarboxylating), EC 2.3.1.179, 2.3.1.180, 2.3.1.41, 2.3.1.85, 2.3.1.86
   CO(2) + 3-Oxooctanoyl-[acp] + holo-[acyl-carrier protein] <-> carboxyacetyl-[acyl-carrier protein] + Hexanoyl-[acp]  (intracellular)
   Genes: Sulba_1929 or Sulba_2251 or Sulba_2262
   KEGG R04957

35. Hexanoyl-[acyl-carrier protein]:oxoacyl- and enoyl-reducing and thioester-hydrolysing), EC 1.3.1.10, 2.3.1.85
   H(+) + trans-Hex-2-enoyl-[acp] + NADPH <-> Hexanoyl-[acp] + NADP(+)  (intracellular)
   Genes: Sulba_0469
   KEGG R04956

36. Octanoyl-[acyl-carrier protein]:malonyl-CoA C-acyltransferase(decarboxylating, oxoacyl- and enoyl-reducing and thioester-hydrolysing), EC 1.3.1.10, 2.3.1.85
   H(+) + trans-Oct-2-enoyl-[acp] + NADPH <-> NADP(+) + octanoyl-[acyl-carrier protein]  (intracellular)
   Genes: Sulba_0469
   KEGG R04959

37. Butyryl-[acyl-carrier protein]:malonyl-CoA C-acyltransferase(decarboxylating, oxoacyl- and enoyl-reducing and thioester-hydrolysing), EC 1.3.1.10
   H(+) + But-2-enoyl-[acyl-carrier protein] + NADPH <-> Butyryl-[acp] + NADP(+)  (intracellular)
   Genes: Sulba_0469
   KEGG R04430

38. butyryl-[acyl-carrier protein]:malonyl-[acyl-carrier-protein] C-acyltransferase (decarboxylating), EC 2.3.1.179, 2.3.1.180, 2.3.1.41, 2.3.1.85, 2.3.1.86
   CO(2) + 3-Oxohexanoyl-[acp] + holo-[acyl-carrier protein] <-> carboxyacetyl-[acyl-carrier protein] + Butyryl-[acp]  (intracellular)
   Genes: Sulba_1929 or Sulba_2251 or Sulba_2262
   KEGG R04952

39. Butyryl-[acyl-carrier protein]:malonyl-CoA C-acyltransferase(decarboxylating, oxoacyl- and enoyl-reducing), EC 1.3.1.9, 2.3.1.86
   H(+) + NADH(2-) + But-2-enoyl-[acyl-carrier protein] <-> Butyryl-[acp] + NAD(+)  (intracellular)
   Genes: Sulba_0469
   KEGG R04429

40. Octanoyl-[acyl-carrier protein]:malonyl-[acyl-carrier-protein] C-acyltransferase (decarboxylating), EC 2.3.1.179, 2.3.1.180, 2.3.1.41, 2.3.1.85, 2.3.1.86
   CO(2) + 3-Oxodecanoyl-[acp] + holo-[acyl-carrier protein] <-> carboxyacetyl-[acyl-carrier protein] + octanoyl-[acyl-carrier protein]  (intracellular)
   Genes: Sulba_1929 or Sulba_2251 or Sulba_2262
   KEGG R04960

41. Malonyl-CoA:[acyl-carrier-protein] S-malonyltransferase, EC 2.3.1.0, 2.3.1.39, 2.3.1.85, 2.3.1.86
   CoA + carboxyacetyl-[acyl-carrier protein] <-> malonyl-CoA(5-) + holo-[acyl-carrier protein]  (intracellular)
   Genes: Sulba_0581
   KEGG R01626

42. Acetyl-CoA:carbon-dioxide ligase (ADP-forming), EC 6.4.1.2
   H(+) + malonyl-CoA(5-) + ADP + phosphate <-> acetyl-CoA(4-) + ATP + bicarbonate  (intracellular)
   Genes: Sulba_0588 or Sulba_1928 or Sulba_2433 or Sulba_2434
   KEGG R00742

43. Palmitate:CoA ligase (AMP-forming), EC 6.2.1.12, 6.2.1.3
   diphosphate(3-) + AMP + palmitoyl-CoA <-> palmitate + CoA + ATP  (intracellular)
   Genes: Sulba_0154 or Sulba_1517
   KEGG R01280

Genes: Sulba_0469, Sulba_0201, Sulba_1929, Sulba_2251, Sulba_2262, Sulba_1931, Sulba_2242, Sulba_0247, Sulba_1865, Sulba_2257, Sulba_0581, Sulba_0588, Sulba_1928, Sulba_2433, Sulba_2434, Sulba_0154, Sulba_1517